Cell wall biosynthesis in Sutterella parvirubra YIT 11816
Subsystem of AGORA 1.03 Sutterella parvirubra YIT 11816, a genome-scale metabolic model of Sutterella parvirubra YIT 11816. It holds 21 reactions and 17 genes.

1. R07384 (CDPEAS)
   CMP + 2 proton + Plasmenylethanolamine <-> 1-Alkenyl-2-acylglycerol + CDP-ethanolamine(1-)  (cytosol)
   Genes: g.27712.CDS.539

2. Ethanolamine ammonia-lyase (ETHAAL), EC 4.3.1.7
   Ethanolamine -> acetaldehyde + Ammonium  (cytosol)
   Genes: g.27712.CDS.1024

3. glucosamine-1-phosphate N-acetyltransferase (G1PACT), EC 2.3.1.157, 2.3.1.4
   Acetyl-CoA + D-Glucosamine 1-phosphate -> N-Acetyl-D-glucosamine 1-phosphate + Coenzyme A + proton  (cytosol)
   Genes: g.27712.CDS.1311 and g.27712.CDS.1311

4. glutamine synthetase (uaaAgld) (GLNSP1), EC 6.3.1.2
   ATP + Ammonium + Undecaprenyl-diphospho-N-acetylmuramoyl-(N-acetylglucosamine)-L-alanyl-D-glutamyl-L-lysyl-D-alanyl-D-alanine -> ADP + proton + hydrogenphosphate + Undecaprenyl-diphospho-N-acetylmuramoyl-(N-acetylglucosamine)-L-alanyl-D-glutaminyl-L-lysyl-D-alanyl-D-alanine  (cytosol)
   Genes: g.27712.CDS.1688

5. phosphoglucosamine mutase (PGAMT), EC 5.4.2.10
   D-Glucosamine 1-phosphate <-> D-Glucosamine 6-phosphate  (cytosol)
   Genes: g.27712.CDS.258 or g.27712.CDS.1632

6. DTDP-4-Dehydrorhamnose 3, 5-Epimerase (TDPDRE), EC 5.1.3.13
   dTDP-4-dehydro-6-deoxy-alpha-D-glucose(2-) -> dTDP-4-dehydro-6-deoxy-L-mannose(2-)  (cytosol)
   Genes: g.27712.CDS.217

7. UDP-N-acetylenolpyruvoylglucosamine reductase (UAPGR), EC 1.3.1.98
   proton + Nicotinamide adenine dinucleotide phosphate - reduced + UDP-N-acetyl-3-O-(1-carboxyvinyl)-D-glucosamine -> Nicotinamide adenine dinucleotide phosphate + UDP-N-acetylmuramate  (cytosol)
   Genes: g.27712.CDS.1428

8. UDP-N-acetylmuramoyl-L-alanine synthetase (UAMAS), EC 6.3.2.8
   L-alanine + ATP + UDP-N-acetylmuramate -> ADP + proton + hydrogenphosphate + UDP-N-acetylmuramoyl-L-alanine  (cytosol)
   Genes: g.27712.CDS.1011

9. UDP-N-acetylmuramoyl-L-alanyl-D-glutamate synthetase (UAMAGS), EC 6.3.2.9
   ATP + D-Glutamate + UDP-N-acetylmuramoyl-L-alanine -> ADP + proton + hydrogenphosphate + UDP-N-acetylmuramoyl-L-alanyl-D-glutamate  (cytosol)
   Genes: g.27712.CDS.266

10. UDP-N-acetylmuramoyl-L-alanyl-D-glutamyl-meso-2,6-diaminopimelate synthetase (UAAGDS), EC 6.3.2.13
   meso-2,6-Diaminoheptanedioate + ATP + UDP-N-acetylmuramoyl-L-alanyl-D-glutamate -> ADP + proton + hydrogenphosphate + UDP-N-acetylmuramoyl-L-alanyl-D-gamma-glutamyl-meso-2,6-diaminopimelate  (cytosol)
   Genes: g.27712.CDS.1117 or g.27712.CDS.721

11. UDP-N-acetylmuramoyl-L-alanyl-D-glutamyl-meso-2,6-diaminopimeloyl-D-alanyl-D-alanine synthetase (UGMDDS), EC 6.3.2.10
   D-Alanyl-D-alanine + ATP + UDP-N-acetylmuramoyl-L-alanyl-D-gamma-glutamyl-meso-2,6-diaminopimelate -> ADP + proton + hydrogenphosphate + UDP-N-acetylmuramoyl-L-alanyl-D-glutamyl-meso-2,6-diaminopimeloyl-D-alanyl-D-alanine  (cytosol)
   Genes: g.27712.CDS.881

12. phospho-N-acetylmuramoyl-pentapeptide-transferase (meso-2,6-diaminopimelate) (PAPPT3), EC 2.7.8.13
   Undecaprenyl phosphate + UDP-N-acetylmuramoyl-L-alanyl-D-glutamyl-meso-2,6-diaminopimeloyl-D-alanyl-D-alanine -> Undecaprenyl-diphospho-N-acetylmuramoyl-L-alanyl-D-glutamyl-meso-2,6-diaminopimeloyl-D-alanyl-D-alanine + UMP  (cytosol)
   Genes: g.27712.CDS.539

13. UDP-N-acetylglucosamine-N-acetylmuramyl-(pentapeptide)pyrophosphoryl-undecaprenol N-acetylglucosamine transferase (UAGPT3), EC 2.4.1.227
   UDP-N-acetyl-alpha-D-glucosamine(2-) + Undecaprenyl-diphospho-N-acetylmuramoyl-L-alanyl-D-glutamyl-meso-2,6-diaminopimeloyl-D-alanyl-D-alanine -> proton + Undecaprenyl-diphospho-N-acetylmuramoyl-(N-acetylglucosamine)-L-ala-D-glu-meso-2,6-diaminopimeloyl-D-ala-D-ala + UDP  (cytosol)
   Genes: g.27712.CDS.129

14. glutamine synthetase (uaagmda) (GLNSP3), EC 6.3.1.2
   ATP + Ammonium + Undecaprenyl-diphospho-N-acetylmuramoyl-(N-acetylglucosamine)-L-ala-D-glu-meso-2,6-diaminopimeloyl-D-ala-D-ala -> ADP + proton + hydrogenphosphate + Undecaprenyl-diphospho-N-acetylmuramoyl-(N-acetylglucosamine)-L-alanyl-D-glutaminyl-meso-2,6-diaminopimeloyl-D-alanyl-D-alanine  (cytosol)
   Genes: g.27712.CDS.1688

15. Peptidoglycan subunit synthesis (PEPGLY)
   Peptidoglycan polymer (n-1 subunits) + proton + Undecaprenyl-diphospho-N-acetylmuramoyl-(N-acetylglucosamine)-L-ala-D-glu-meso-2,6-diaminopimeloyl-D-ala-D-ala -> Peptidoglycan polymer (n subunits) + carbon dioxide + Undecaprenyl diphosphate  (cytosol)
   Genes: g.27712.CDS.853

16. undecaprenyl-diphosphatase (UDCPDP)
   Water + Undecaprenyl diphosphate -> proton + hydrogenphosphate + Undecaprenyl phosphate  (cytosol)
   Genes: unknown gene

17. phospho-N-acetylmuramoyl-pentapeptide-transferase (gamma-glutamate) (PAPPT2), EC 2.7.8.13
   UDP-N-acetylmuramoyl-L-alanyl-gamma-D-glutamyl-L-lysyl-D-alanyl-D-alanine + Undecaprenyl phosphate -> Undecaprenyl-diphospho-N-acetylmuramoyl-L-alanyl-gamma-D-glutamyl-L-lysyl-D-alanyl-D-alanine + UMP  (cytosol)
   Genes: g.27712.CDS.539

18. UDP-N-acetylglucosamine-N-acetylmuramyl-(pentapeptide)pyrophosphoryl-undecaprenol N-acetylglucosamine transferase (UAGPT2), EC 2.4.1.227
   Undecaprenyl-diphospho-N-acetylmuramoyl-L-alanyl-gamma-D-glutamyl-L-lysyl-D-alanyl-D-alanine + UDP-N-acetyl-alpha-D-glucosamine(2-) -> proton + Undecaprenyl-diphospho-N-acetylmuramoyl-(N-acetylglucosamine)-L-alanyl-gamma-D-glutamyl-L-lysyl-D-alanyl-D-alanine + UDP  (cytosol)
   Genes: g.27712.CDS.129

19. glutamine synthetase (uaaGgla) (GLNSP2), EC 6.3.1.2, 6.3.5.-
   ATP + Ammonium + Undecaprenyl-diphospho-N-acetylmuramoyl-(N-acetylglucosamine)-L-alanyl-gamma-D-glutamyl-L-lysyl-D-alanyl-D-alanine -> ADP + proton + hydrogenphosphate + Undecaprenyl-diphospho-N-acetylmuramoyl-(N-acetylglucosamine)-L-alanyl-D-isoglutaminyl-L-lysyl-D-alanyl-D-alanine  (cytosol)
   Genes: g.27712.CDS.1688

20. Undecaprenyl diphosphate synthase (UDCPDPS), EC 2.5.1, 2.5.1.31, 2.5.1.
   Farnesyl diphosphate + 8 Isopentenyl diphosphate -> 8 Diphosphate + Undecaprenyl diphosphate  (cytosol)
   Genes: g.27712.CDS.1643

21. URFGTT, EC 2.1.1.163, 2.1.1.201
   2-Octaprenyl-6-methoxy-1,4-benzoquinone + S-Adenosyl-L-methionine -> 2-Octaprenyl-3-methyl-6-methoxy-1,4-benzoquinone + S-Adenosyl-L-homocysteine + proton  (cytosol)
   Genes: g.27712.CDS.1462